Pathway: Fatty acid metabolism - Chryseobacterium arthrosphaerae
KEGG pathway carh01212
Organism: Chryseobacterium arthrosphaerae (Prokaryotes > Bacteria > Bacteroidota > Chryseobacterium)
Genes are placed on KEGG's reference pathway by orthology. The organism may not use every step.
Class: Pathway map

Fatty acid biosynthesis, elongation (module M00083, complete in this genome):
1. Acetyl-[acyl-carrier protein] + Malonyl-[acyl-carrier protein] => Acetoacetyl-[acp]. Acetyl-[acyl-carrier protein] + Malonyl-[acyl-carrier protein] <=> Acetoacetyl-[acp] + CO2 + Acyl-carrier protein (R04355, EC 2.3.1.179, 2.3.1.41). Catalysed by 3-oxoacyl-[acyl-carrier-protein] synthase I: EGY05_20110; 3-oxoacyl-[acyl-carrier-protein] synthase II: fabF (EGY05_19025), EGY05_20035, fabF (EGY05_23060).
2. Acetoacetyl-[acp] => (3R)-3-Hydroxybutanoyl-[acyl-carrier protein]. (3R)-3-Hydroxybutanoyl-[acyl-carrier protein] + NADP+ <=> Acetoacetyl-[acp] + NADPH + H+ (R04533, EC 1.1.1.100). Catalysed by 3-oxoacyl-[acyl-carrier protein] reductase: EGY05_06420, fabG (EGY05_20115), fabG (EGY05_21885).
3. (3R)-3-Hydroxybutanoyl-[acyl-carrier protein] => But-2-enoyl-[acyl-carrier protein]. (3R)-3-Hydroxybutanoyl-[acyl-carrier protein] <=> But-2-enoyl-[acyl-carrier protein] + H2O (R04428, EC 4.2.1.59). Catalysed by 3-hydroxyacyl-[acyl-carrier-protein] dehydratase: EGY05_19980, EGY05_20060; UDP-3-O-[3-hydroxymyristoyl] N-acetylglucosamine deacetylase / 3-hydroxyacyl-[acyl-carrier-protein] dehydratase: EGY05_16315.
4. But-2-enoyl-[acyl-carrier protein] => Butyryl-[acp]. Butyryl-[acp] + NAD+ <=> But-2-enoyl-[acyl-carrier protein] + NADH + H+ (R04429, EC 1.3.1.9). Catalysed by enoyl-[acyl-carrier protein] reductase I: EGY05_07275; enoyl-[acyl-carrier protein] reductase II: EGY05_03740. Alternatively: Butyryl-[acp] + NADP+ <=> But-2-enoyl-[acyl-carrier protein] + NADPH + H+ (R04430, EC 1.3.1.10). Catalysed by enoyl-[acyl-carrier protein] reductase I: EGY05_07275.
5. Butyryl-[acp] + Malonyl-[acyl-carrier protein] => 3-Oxohexanoyl-[acp]. Butyryl-[acp] + Malonyl-[acyl-carrier protein] <=> 3-Oxohexanoyl-[acp] + CO2 + Acyl-carrier protein (R04952, EC 2.3.1.179, 2.3.1.41). Catalysed by 3-oxoacyl-[acyl-carrier-protein] synthase I: EGY05_20110; 3-oxoacyl-[acyl-carrier-protein] synthase II: fabF, EGY05_20035.
6. 3-Oxohexanoyl-[acp] => (3R)-3-Hydroxyhexanoyl-[acyl-carrier protein]. (3R)-3-Hydroxyhexanoyl-[acyl-carrier protein] + NADP+ <=> 3-Oxohexanoyl-[acp] + NADPH + H+ (R04953, EC 1.1.1.100). Catalysed by 3-oxoacyl-[acyl-carrier protein] reductase: EGY05_06420, fabG.
7. (3R)-3-Hydroxyhexanoyl-[acyl-carrier protein] => trans-Hex-2-enoyl-[acp]. (3R)-3-Hydroxyhexanoyl-[acyl-carrier protein] <=> trans-Hex-2-enoyl-[acp] + H2O (R04954, EC 4.2.1.59). Catalysed by 3-hydroxyacyl-[acyl-carrier-protein] dehydratase: EGY05_19980, EGY05_20060; UDP-3-O-[3-hydroxymyristoyl] N-acetylglucosamine deacetylase / 3-hydroxyacyl-[acyl-carrier-protein] dehydratase: EGY05_16315.
8. trans-Hex-2-enoyl-[acp] => Hexanoyl-[acp]. Hexanoyl-[acp] + NAD+ <=> trans-Hex-2-enoyl-[acp] + NADH + H+ (R04955, EC 1.3.1.9). Catalysed by enoyl-[acyl-carrier protein] reductase I: EGY05_07275; enoyl-[acyl-carrier protein] reductase II: EGY05_03740. Alternatively: Hexanoyl-[acp] + NADP+ <=> trans-Hex-2-enoyl-[acp] + NADPH + H+ (R04956, EC 1.3.1.10). Catalysed by enoyl-[acyl-carrier protein] reductase I: EGY05_07275.
9. Hexanoyl-[acp] + Malonyl-[acyl-carrier protein] => 3-Oxooctanoyl-[acp]. Hexanoyl-[acp] + Malonyl-[acyl-carrier protein] <=> 3-Oxooctanoyl-[acp] + CO2 + Acyl-carrier protein (R04957, EC 2.3.1.179, 2.3.1.41). Catalysed by 3-oxoacyl-[acyl-carrier-protein] synthase I: EGY05_20110; 3-oxoacyl-[acyl-carrier-protein] synthase II: fabF, EGY05_20035.
10. 3-Oxooctanoyl-[acp] => (3R)-3-Hydroxyoctanoyl-[acyl-carrier protein]. (3R)-3-Hydroxyoctanoyl-[acyl-carrier protein] + NADP+ <=> 3-Oxooctanoyl-[acp] + NADPH + H+ (R04536, EC 1.1.1.100). Catalysed by 3-oxoacyl-[acyl-carrier protein] reductase: EGY05_06420, fabG.
11. (3R)-3-Hydroxyoctanoyl-[acyl-carrier protein] => trans-Oct-2-enoyl-[acp]. (3R)-3-Hydroxyoctanoyl-[acyl-carrier protein] <=> trans-Oct-2-enoyl-[acp] + H2O (R04537, EC 4.2.1.59). Catalysed by 3-hydroxyacyl-[acyl-carrier-protein] dehydratase: EGY05_19980, EGY05_20060; UDP-3-O-[3-hydroxymyristoyl] N-acetylglucosamine deacetylase / 3-hydroxyacyl-[acyl-carrier-protein] dehydratase: EGY05_16315.
12. trans-Oct-2-enoyl-[acp] => Octanoyl-[acp]. Octanoyl-[acp] + NAD+ <=> trans-Oct-2-enoyl-[acp] + NADH + H+ (R04958, EC 1.3.1.9). Catalysed by enoyl-[acyl-carrier protein] reductase I: EGY05_07275; enoyl-[acyl-carrier protein] reductase II: EGY05_03740. Alternatively: Octanoyl-[acp] + NADP+ <=> trans-Oct-2-enoyl-[acp] + NADPH + H+ (R04959, EC 1.3.1.10). Catalysed by enoyl-[acyl-carrier protein] reductase I: EGY05_07275.
13. Octanoyl-[acp] + Malonyl-[acyl-carrier protein] => 3-Oxodecanoyl-[acp]. Octanoyl-[acp] + Malonyl-[acyl-carrier protein] <=> 3-Oxodecanoyl-[acp] + CO2 + Acyl-carrier protein (R04960, EC 2.3.1.179, 2.3.1.41). Catalysed by 3-oxoacyl-[acyl-carrier-protein] synthase I: EGY05_20110; 3-oxoacyl-[acyl-carrier-protein] synthase II: fabF, EGY05_20035.
14. 3-Oxodecanoyl-[acp] => (3R)-3-Hydroxydecanoyl-[acyl-carrier protein]. (3R)-3-Hydroxydecanoyl-[acyl-carrier protein] + NADP+ <=> 3-Oxodecanoyl-[acp] + NADPH (R04534, EC 1.1.1.100). Catalysed by 3-oxoacyl-[acyl-carrier protein] reductase: EGY05_06420, fabG.
15. (3R)-3-Hydroxydecanoyl-[acyl-carrier protein] => trans-Dec-2-enoyl-[acp]. (3R)-3-Hydroxydecanoyl-[acyl-carrier protein] <=> trans-Dec-2-enoyl-[acp] + H2O (R04535, EC 4.2.1.59). Catalysed by 3-hydroxyacyl-[acyl-carrier-protein] dehydratase: EGY05_19980, EGY05_20060; UDP-3-O-[3-hydroxymyristoyl] N-acetylglucosamine deacetylase / 3-hydroxyacyl-[acyl-carrier-protein] dehydratase: EGY05_16315.
16. trans-Dec-2-enoyl-[acp] => Decanoyl-[acp]. Decanoyl-[acp] + NAD+ <=> trans-Dec-2-enoyl-[acp] + NADH + H+ (R04961, EC 1.3.1.9). Catalysed by enoyl-[acyl-carrier protein] reductase I: EGY05_07275; enoyl-[acyl-carrier protein] reductase II: EGY05_03740. Alternatively: Decanoyl-[acp] + NADP+ <=> trans-Dec-2-enoyl-[acp] + NADPH + H+ (R04962, EC 1.3.1.10). Catalysed by enoyl-[acyl-carrier protein] reductase I: EGY05_07275.
17. Decanoyl-[acp] + Malonyl-[acyl-carrier protein] => 3-Oxododecanoyl-[acp]. Decanoyl-[acp] + Malonyl-[acyl-carrier protein] <=> 3-Oxododecanoyl-[acp] + CO2 + Acyl-carrier protein (R04963, EC 2.3.1.179, 2.3.1.41). Catalysed by 3-oxoacyl-[acyl-carrier-protein] synthase I: EGY05_20110; 3-oxoacyl-[acyl-carrier-protein] synthase II: fabF, EGY05_20035.
18. 3-Oxododecanoyl-[acp] => (3R)-3-Hydroxydodecanoyl-[acyl-carrier protein]. (3R)-3-Hydroxydodecanoyl-[acyl-carrier protein] + NADP+ <=> 3-Oxododecanoyl-[acp] + NADPH + H+ (R04964, EC 1.1.1.100). Catalysed by 3-oxoacyl-[acyl-carrier protein] reductase: EGY05_06420, fabG.
19. (3R)-3-Hydroxydodecanoyl-[acyl-carrier protein] => trans-Dodec-2-enoyl-[acp]. (3R)-3-Hydroxydodecanoyl-[acyl-carrier protein] <=> trans-Dodec-2-enoyl-[acp] + H2O (R04965, EC 4.2.1.59). Catalysed by 3-hydroxyacyl-[acyl-carrier-protein] dehydratase: EGY05_19980, EGY05_20060; UDP-3-O-[3-hydroxymyristoyl] N-acetylglucosamine deacetylase / 3-hydroxyacyl-[acyl-carrier-protein] dehydratase: EGY05_16315.
20. trans-Dodec-2-enoyl-[acp] => Dodecanoyl-[acyl-carrier protein]. Dodecanoyl-[acyl-carrier protein] + NAD+ <=> trans-Dodec-2-enoyl-[acp] + NADH + H+ (R04724, EC 1.3.1.9). Catalysed by enoyl-[acyl-carrier protein] reductase I: EGY05_07275; enoyl-[acyl-carrier protein] reductase II: EGY05_03740. Alternatively: Dodecanoyl-[acyl-carrier protein] + NADP+ <=> trans-Dodec-2-enoyl-[acp] + NADPH + H+ (R04725, EC 1.3.1.10). Catalysed by enoyl-[acyl-carrier protein] reductase I: EGY05_07275.
21. Dodecanoyl-[acyl-carrier protein] + Malonyl-[acyl-carrier protein] => 3-Oxotetradecanoyl-[acp]. Dodecanoyl-[acyl-carrier protein] + Malonyl-[acyl-carrier protein] <=> 3-Oxotetradecanoyl-[acp] + CO2 + Acyl-carrier protein (R04726, EC 2.3.1.179, 2.3.1.41). Catalysed by 3-oxoacyl-[acyl-carrier-protein] synthase I: EGY05_20110; 3-oxoacyl-[acyl-carrier-protein] synthase II: fabF, EGY05_20035.
22. 3-Oxotetradecanoyl-[acp] => (3R)-3-Hydroxytetradecanoyl-[acyl-carrier protein]. (3R)-3-Hydroxytetradecanoyl-[acyl-carrier protein] + NADP+ <=> 3-Oxotetradecanoyl-[acp] + NADPH + H+ (R04566, EC 1.1.1.100). Catalysed by 3-oxoacyl-[acyl-carrier protein] reductase: EGY05_06420, fabG.
23. (3R)-3-Hydroxytetradecanoyl-[acyl-carrier protein] => trans-Tetradec-2-enoyl-[acp]. (3R)-3-Hydroxytetradecanoyl-[acyl-carrier protein] <=> trans-Tetradec-2-enoyl-[acp] + H2O (R04568, EC 4.2.1.59). Catalysed by 3-hydroxyacyl-[acyl-carrier-protein] dehydratase: EGY05_19980, EGY05_20060; UDP-3-O-[3-hydroxymyristoyl] N-acetylglucosamine deacetylase / 3-hydroxyacyl-[acyl-carrier-protein] dehydratase: EGY05_16315.
24. trans-Tetradec-2-enoyl-[acp] => Tetradecanoyl-[acp]. Tetradecanoyl-[acp] + NAD+ <=> trans-Tetradec-2-enoyl-[acp] + NADH + H+ (R04966, EC 1.3.1.9). Catalysed by enoyl-[acyl-carrier protein] reductase I: EGY05_07275; enoyl-[acyl-carrier protein] reductase II: EGY05_03740. Alternatively: Tetradecanoyl-[acp] + NADP+ <=> trans-Tetradec-2-enoyl-[acp] + NADPH + H+ (R04967, EC 1.3.1.10). Catalysed by enoyl-[acyl-carrier protein] reductase I: EGY05_07275.
25. Tetradecanoyl-[acp] + Malonyl-[acyl-carrier protein] => 3-Oxohexadecanoyl-[acp]. Tetradecanoyl-[acp] + Malonyl-[acyl-carrier protein] <=> 3-Oxohexadecanoyl-[acp] + CO2 + Acyl-carrier protein (R04968, EC 2.3.1.179, 2.3.1.41). Catalysed by 3-oxoacyl-[acyl-carrier-protein] synthase I: EGY05_20110; 3-oxoacyl-[acyl-carrier-protein] synthase II: fabF, EGY05_20035.
26. 3-Oxohexadecanoyl-[acp] => (3R)-3-Hydroxypalmitoyl-[acyl-carrier protein]. (3R)-3-Hydroxypalmitoyl-[acyl-carrier protein] + NADP+ <=> 3-Oxohexadecanoyl-[acp] + NADPH + H+ (R04543, EC 1.1.1.100). Catalysed by 3-oxoacyl-[acyl-carrier protein] reductase: EGY05_06420, fabG.
27. (3R)-3-Hydroxypalmitoyl-[acyl-carrier protein] => trans-Hexadec-2-enoyl-[acp]. (3R)-3-Hydroxypalmitoyl-[acyl-carrier protein] <=> trans-Hexadec-2-enoyl-[acp] + H2O (R04544, EC 4.2.1.59). Catalysed by 3-hydroxyacyl-[acyl-carrier-protein] dehydratase: EGY05_19980, EGY05_20060; UDP-3-O-[3-hydroxymyristoyl] N-acetylglucosamine deacetylase / 3-hydroxyacyl-[acyl-carrier-protein] dehydratase: EGY05_16315.
28. trans-Hexadec-2-enoyl-[acp] => Hexadecanoyl-[acp]. Hexadecanoyl-[acp] + NAD+ <=> trans-Hexadec-2-enoyl-[acp] + NADH + H+ (R04969, EC 1.3.1.9). Catalysed by enoyl-[acyl-carrier protein] reductase I: EGY05_07275; enoyl-[acyl-carrier protein] reductase II: EGY05_03740. Alternatively: Hexadecanoyl-[acp] + NADP+ <=> trans-Hexadec-2-enoyl-[acp] + NADPH + H+ (R04970, EC 1.3.1.10). Catalysed by enoyl-[acyl-carrier protein] reductase I: EGY05_07275.

Fatty acid biosynthesis, initiation (module M00082, complete in this genome):
1. Acetyl-CoA => Malonyl-CoA. ATP + Acetyl-CoA + HCO3- <=> ADP + Orthophosphate + Malonyl-CoA (R00742, EC 6.4.1.2). Catalysed by acetyl-CoA carboxylase, biotin carboxylase subunit: accC (EGY05_19470); acetyl-CoA carboxylase carboxyl transferase subunit alpha: EGY05_19530; acetyl-CoA carboxylase carboxyl transferase subunit beta: accD (EGY05_22165); acetyl-CoA carboxylase biotin carboxyl carrier protein: accB (EGY05_19465).
2. Malonyl-CoA => Malonyl-[acyl-carrier protein]. Malonyl-CoA + Acyl-carrier protein <=> CoA + Malonyl-[acyl-carrier protein] (R01626, EC 2.3.1.39). Catalysed by [acyl-carrier-protein] S-malonyltransferase: fabD (EGY05_23740).
3. From the substrate of step 1: Acetyl-CoA => Acetyl-[acyl-carrier protein]. Reaction R01624. No gene is listed for this step.
4. Acetyl-[acyl-carrier protein] + Malonyl-[acyl-carrier protein] => Acetoacetyl-[acp]. Reaction R04355 (EGY05_20110, fabF, EGY05_20035), as in step 1 of module M00083.
  Alternative to steps 3-4: Acetyl-CoA + Malonyl-[acyl-carrier protein] => Acetoacetyl-[acp]. Acetyl-CoA + Malonyl-[acyl-carrier protein] <=> Acetoacetyl-[acp] + CoA + CO2 (R10707, EC 2.3.1.180). Catalysed by 3-oxoacyl-[acyl-carrier-protein] synthase III: EGY05_05325, EGY05_07915, EGY05_14740, EGY05_19970, EGY05_23550.

Further reactions:
  (S)-3-Hydroxyhexadecanoyl-CoA <=> 3-Oxopalmitoyl-CoA. (S)-3-Hydroxyhexadecanoyl-CoA + NAD+ <=> 3-Oxopalmitoyl-CoA + NADH + H+ (R04737, EC 1.1.1.35). Catalysed by 3-hydroxyacyl-CoA dehydrogenase: EGY05_07820.
  3-Oxopalmitoyl-CoA <=> Tetradecanoyl-CoA + Acetyl-CoA. Tetradecanoyl-CoA + Acetyl-CoA <=> CoA + 3-Oxopalmitoyl-CoA (R03991, EC 2.3.1.16). Catalysed by acetyl-CoA acyltransferase: EGY05_07810.
  (S)-3-Hydroxytetradecanoyl-CoA <=> 3-Oxotetradecanoyl-CoA. (S)-3-Hydroxytetradecanoyl-CoA + NAD+ <=> 3-Oxotetradecanoyl-CoA + NADH (R04739, EC 1.1.1.35). Catalysed by 3-hydroxyacyl-CoA dehydrogenase: EGY05_07820.
  3-Oxotetradecanoyl-CoA <=> Lauroyl-CoA + Acetyl-CoA. Lauroyl-CoA + Acetyl-CoA <=> CoA + 3-Oxotetradecanoyl-CoA (R03858, EC 2.3.1.16). Catalysed by acetyl-CoA acyltransferase: EGY05_07810.
  (S)-3-Hydroxydodecanoyl-CoA <=> 3-Oxododecanoyl-CoA. (S)-3-Hydroxydodecanoyl-CoA + NAD+ <=> 3-Oxododecanoyl-CoA + NADH + H+ (R04741, EC 1.1.1.35). Catalysed by 3-hydroxyacyl-CoA dehydrogenase: EGY05_07820.
  3-Oxododecanoyl-CoA <=> Decanoyl-CoA + Acetyl-CoA. Decanoyl-CoA + Acetyl-CoA <=> CoA + 3-Oxododecanoyl-CoA (R04742, EC 2.3.1.16). Catalysed by acetyl-CoA acyltransferase: EGY05_07810.
  (S)-Hydroxydecanoyl-CoA <=> 3-Oxodecanoyl-CoA. (S)-Hydroxydecanoyl-CoA + NAD+ <=> 3-Oxodecanoyl-CoA + NADH + H+ (R04743, EC 1.1.1.35). Catalysed by 3-hydroxyacyl-CoA dehydrogenase: EGY05_07820.
  3-Oxodecanoyl-CoA <=> Octanoyl-CoA + Acetyl-CoA. Octanoyl-CoA + Acetyl-CoA <=> CoA + 3-Oxodecanoyl-CoA (R03778, EC 2.3.1.16). Catalysed by acetyl-CoA acyltransferase: EGY05_07810.
  (S)-3-Hydroxyoctanoyl-CoA <=> 3-Oxooctanoyl-CoA. (S)-3-Hydroxyoctanoyl-CoA + NAD+ <=> 3-Oxooctanoyl-CoA + NADH + H+ (R04745, EC 1.1.1.35). Catalysed by 3-hydroxyacyl-CoA dehydrogenase: EGY05_07820.
  3-Oxooctanoyl-CoA <=> Hexanoyl-CoA + Acetyl-CoA. Hexanoyl-CoA + Acetyl-CoA <=> CoA + 3-Oxooctanoyl-CoA (R04747, EC 2.3.1.16). Catalysed by acetyl-CoA acyltransferase: EGY05_07810.
  (S)-Hydroxyhexanoyl-CoA <=> 3-Oxohexanoyl-CoA. (S)-Hydroxyhexanoyl-CoA + NAD+ <=> 3-Oxohexanoyl-CoA + NADH + H+ (R04748, EC 1.1.1.35). Catalysed by 3-hydroxyacyl-CoA dehydrogenase: EGY05_07820.
  3-Oxohexanoyl-CoA <=> Butanoyl-CoA + Acetyl-CoA. Acetyl-CoA + Butanoyl-CoA <=> CoA + 3-Oxohexanoyl-CoA (R01177, EC 2.3.1.16, 2.3.1.9). Catalysed by acetyl-CoA C-acetyltransferase: EGY05_07575, EGY05_10115, EGY05_23065; acetyl-CoA acyltransferase: EGY05_07810.
  (S)-3-Hydroxybutanoyl-CoA <=> Acetoacetyl-CoA. (S)-3-Hydroxybutanoyl-CoA + NAD+ <=> Acetoacetyl-CoA + NADH + H+ (R01975, EC 1.1.1.35). Catalysed by 3-hydroxyacyl-CoA dehydrogenase: EGY05_07820.
  Acetoacetyl-CoA <=> Acetyl-CoA. 2 Acetyl-CoA <=> CoA + Acetoacetyl-CoA (R00238, EC 2.3.1.16, 2.3.1.9). Catalysed by acetyl-CoA C-acetyltransferase: EGY05_07575, EGY05_10115, EGY05_23065; acetyl-CoA acyltransferase: EGY05_07810.
  Hexadecanoic acid => Palmitoyl-CoA. ATP + Hexadecanoic acid + CoA <=> AMP + Palmitoyl-CoA + Diphosphate (R01280, EC 6.2.1.3). Catalysed by long-chain-fatty-acid---CoA ligase: EGY05_04650, EGY05_15030.
  Hexadecanoyl-[acp] => 3-Oxostearoyl-[acp]. Hexadecanoyl-[acp] + Malonyl-[acyl-carrier protein] <=> 3-Oxostearoyl-[acp] + Acyl-carrier protein + CO2 (R07762, EC 2.3.1.179, 2.3.1.41). Catalysed by 3-oxoacyl-[acyl-carrier-protein] synthase I: EGY05_20110; 3-oxoacyl-[acyl-carrier-protein] synthase II: fabF, EGY05_20035.
  3-Oxostearoyl-[acp] => (3R)-3-Hydroxyoctadecanoyl-[acyl-carrier protein]. 3-Oxostearoyl-[acp] + NADPH + H+ <=> (3R)-3-Hydroxyoctadecanoyl-[acyl-carrier protein] + NADP+ (R07763, EC 1.1.1.100). Catalysed by 3-oxoacyl-[acyl-carrier protein] reductase: EGY05_06420, fabG.
  (3R)-3-Hydroxyoctadecanoyl-[acyl-carrier protein] => (2E)-Octadecenoyl-[acp]. (3R)-3-Hydroxyoctadecanoyl-[acyl-carrier protein] <=> (2E)-Octadecenoyl-[acp] + H2O (R07764, EC 2.3.1.-, 4.2.1.-). Catalysed by 3-hydroxyacyl-[acyl-carrier-protein] dehydratase: EGY05_19980, EGY05_20060.
  (2E)-Octadecenoyl-[acp] => Octadecanoyl-[acyl-carrier protein]. (2E)-Octadecenoyl-[acp] + NADH + H+ <=> Octadecanoyl-[acyl-carrier protein] + NAD+ (R07765, EC 1.3.1.9). Catalysed by enoyl-[acyl-carrier protein] reductase I: EGY05_07275; enoyl-[acyl-carrier protein] reductase II: EGY05_03740.
  Links Octadecanoyl-[acyl-carrier protein] and Oleoyl-[acyl-carrier protein]. Octadecanoyl-[acyl-carrier protein] + 2 Reduced ferredoxin + Oxygen + 2 H+ <=> Oleoyl-[acyl-carrier protein] + 2 Oxidized ferredoxin + 2 H2O (R03370, EC 1.14.19.2). Catalysed by acyl-[acyl-carrier protein] desaturase: EGY05_07355.

Modules complete in this genome:
  beta-Oxidation, acyl-CoA synthesis (M00086)
  Fatty acid biosynthesis, initiation (M00082)
  Fatty acid biosynthesis, elongation (M00083)
